AGORA2 Erysipelotrichaceae nov ERR1022417: Nucleotide salvage pathway
Organism: Erysipelotrichaceae nov ERR1022417
4 reactions and 4 genes.

reaction | equation | compartment | EC | gene rule | PMID
Adenine Phosphoribosyltransferase | Adenine + 5-Phospho-alpha-D-ribose 1-diphosphate => AMP + Diphosphate | cytosol | 2.4.2.7, 2.4.2.8 | ERR1022417.contigs.RAST.CDS.3147 | -
Guanine Phosphoribosyltransferase | Guanine + 5-Phospho-alpha-D-ribose 1-diphosphate => GMP + Diphosphate | cytosol | 2.4.2.22, 2.4.2.7, 2.4.2.8 | ERR1022417.contigs.RAST.CDS.1191 | -
Hypoxanthine Phosphoribosyltransferase (Hypoxanthine) | Hypoxanthine + 5-Phospho-alpha-D-ribose 1-diphosphate => IMP + Diphosphate | cytosol | 2.4.2.8 | ERR1022417.contigs.RAST.CDS.1191 | -
uracil phosphoribosyltransferase | 5-Phospho-alpha-D-ribose 1-diphosphate + uracil => Diphosphate + UMP | cytosol | 2.4.2.9 | (ERR1022417.contigs.RAST.CDS.994 or ERR1022417.contigs.RAST.CDS.1220) and ERR1022417.contigs.RAST.CDS.994 | -